AGORA2 Enterococcus faecalis RMC1: Exchange/demand reaction
Organism: Enterococcus faecalis RMC1
180 reactions and 124 genes.

- ATP + H2O => ADP + H+ + phosphate in the cytosol. Demand for ATP, Cytosolic, no gene assigned.
- => DNA replication in the cytosol. DNA replication, encoded by WO5_RS17430 and WO5_RS07765 and WO5_RS04210 and WO5_RS17340 and WO5_RS16055 and WO5_RS12205 and (WO5_RS08950 or WO5_RS19735 or WO5_RS15215 or WO5_RS04225 or WO5_RS05570 or WO5_RS09705) and WO5_RS12265 and (WO5_RS10895 or WO5_RS08470) and WO5_RS12725 and WO5_RS04190 and WO5_RS07770 and WO5_RS12570 and WO5_RS18875 and unknown gene and WO5_RS04195 and WO5_RS09550 and WO5_RS12125 and WO5_RS19010 and WO5_RS12565 and WO5_RS04215 and WO5_RS12210 and unknown gene.
- => Protein biosynthesis in the cytosol. Protein biosynthesis, encoded by (WO5_RS17520 or WO5_RS19355 or WO5_RS07170 or WO5_RS17195) and WO5_RS07785 and WO5_RS05070 and WO5_RS05100 and WO5_RS19480 and WO5_RS05055 and WO5_RS04230 and WO5_RS19000 and WO5_RS05295 and WO5_RS05140 and WO5_RS10095 and WO5_RS04220 and WO5_RS05090 and WO5_RS04985 and WO5_RS17125 and WO5_RS05075 and WO5_RS10100 and WO5_RS15580 and WO5_RS08700 and WO5_RS07780 and WO5_RS08890 and (WO5_RS16955 or WO5_RS15395) and WO5_RS14110 and WO5_RS05065 and WO5_RS05320 and WO5_RS10370 and WO5_RS05050 and WO5_RS16155 and (WO5_RS06945 or WO5_RS09570 or WO5_RS07160) and WO5_RS04400 and WO5_RS07790 and WO5_RS17530 and WO5_RS11385 and WO5_RS08625 and WO5_RS18750 and WO5_RS15910 and WO5_RS12945 and WO5_RS18725 and WO5_RS05105 and WO5_RS04990 and WO5_RS08630 and WO5_RS05145 and WO5_RS17135 and WO5_RS19475 and WO5_RS05060 and WO5_RS18965 and WO5_RS04185 and WO5_RS05155 and WO5_RS05035 and WO5_RS04390 and (WO5_RS07285 or WO5_RS13155) and WO5_RS05025 and WO5_RS05115 and WO5_RS05135 and WO5_RS05030 and WO5_RS13790 and (WO5_RS03920 or WO5_RS04635) and WO5_RS05095 and (WO5_RS07155 or WO5_RS19350 or WO5_RS05085) and WO5_RS14115 and WO5_RS15830 and WO5_RS05015 and WO5_RS05045 and WO5_RS08140 and unknown gene and WO5_RS16040 and WO5_RS08880 and WO5_RS05080 and WO5_RS05040 and WO5_RS18170 and WO5_RS04240 and WO5_RS15865 and WO5_RS17130 and WO5_RS15860 and WO5_RS05110 and WO5_RS05020 and WO5_RS09345.
- => RNA transcription in the cytosol. RNA transcription, encoded by WO5_RS05150 and WO5_RS12300 and WO5_RS19505 and WO5_RS12130 and WO5_RS10475 and WO5_RS19510 and WO5_RS18880 and WO5_RS10845 and unknown genes and WO5_RS13795 and WO5_RS04180 and WO5_RS10480.
Boundary reactions, cytosol, leaves the system: 2-(Hydroxymethyl)phenol; 4-Hydroxy-benzyl alcohol; 5-deoxyribose; 5-Methylthio-D-ribose; glycolaldehyde; Hydroquinone; Sodium; teichuronic acid (GlcA + GalNac, 45 repeating unit).
Boundary reactions, cytosol, both ways: 4,5-dihydroxy-2,3-pentanedione; Produced biomass; Peptidoglycan polymer (n-1 subunits).
Boundary reactions, extracellular space, both ways: 1,5-Diaminopentane; 2-Oxobutanoate; L-dopa; 4-Aminobenzoate; 4-Amino-5-hydroxymethyl-2-methylpyrimidine; 5-Fluorouracil; 5-Methyltetrahydrofolate; 7-Aminoclonazepam; Acetate; Acetaldehyde; N-acetyl-D-glucosamine; (R)-Acetoin; Adenine; Adenosine; Adenosylcobalamin; L-alanine; L-alanyl-L-aspartate; L-alanyl-L-glutamine; L-alanyl-L-glutamate; L-alanylglycine; L-alanyl-L-histidine; L-alanyl-L-leucine; L-alanyl-L-threonine; Allantoin; 7-Amino Nitrozepam; L-arabinose; Arbutin; L-arginine; Arsenobetaine; L-asparagine; L-aspartate; Biotin; calcium(2+); Cob(I)alamin; Cob(II)alamin; Cadmium; cellobiose; L-cysteinylglycine; Chloramphenicol; Choline; Choline sulfate; Citrate; Chloride; Carbon dioxide; Co2+; L-Carnitine; cytosine; crotonobetaine; Cu2+; L-cysteine; Clonazepam; Gemcitabine; 2,2-Difluorodeoxyuridine; Dopamine; 2-deoxy-D-ribose; Ethanolamine; Ethanol; 5-Fluorocytosine; Fe2+; Fe3+; Ferrichrome; Folate; Formate; D-Fructose; D-Galactose; galactitol; D-Glucosamine; gamma-butyrobetaine; D-glucose; D-gluconate; L-glutamine; L-glutamate; Glycine; Glycyl-L-asparagine; Glycyl-L-aspartate; glycine betaine; Glycerol; Gly-Cys; Glycyl-L-glutamine; Glycyl-L-glutamate; Glycylleucine; Glycyl-L-methionine; Glycylphenylalanine; Glycylproline; Glycyl-L-tyrosine; Guanine; proton; Water; Hydrogen sulfide; Hg2+; L-histidine; Hypoxanthine; L-isoleucine; potassium; Kestose (2 fru, 1 glc inulin-type fructo-oligosaccharide); Kestopentaose (4 fru, 1 glc inulin-type fructo-oligosaccharide); Kestotetraose (3 fru, 1 glc inulin-type fructo-oligosaccharide); L-lactate; Lactulose; Lactose; L-leucine; L-lysine; L-malate; Maltose; Maltohexaose; maltotriose; D-Mannose; D-Methionine; L-methionine; L-methionyl-L-alanine; L-methionine-R-sulfoxide; L-Methionine Sulfoxide; magnesium; Mn2+; D-Mannitol; Menaquinone 7; Menaquinone 8; Sodium; Nicotinate; Nitrosochloramphenicol; Ammonium; NMN; Nitrite; Nitrate; Nitrazepam, Benzalin, Neozepam; O2; Ornithine; Lead; L-phenylalanine; Protoheme; hydrogenphosphate; (R)-Pantothenate; Diphosphate; L-proline; Putrescine; Pyridoxamine; Pyridoxal; Pyridoxine; Pyruvate; Ubiquinone-8; R406; R788 (Fostamatinib); D-ribose; Riboflavin; Salicin; D-glucitol; L-serine; sulfate; Spermidine; Succinate.
Boundary reactions, extracellular space, both ways: Sucrose; 5,6,7,8-Tetrahydrofolate; Thiamin; L-threonine; trimethylamine; Trimethylamine N-oxide; Trehalose; L-tryptophan; Tyramine; L-tyrosine; uracil; Urea; L-valine; Xanthine; Zinc.

Genes: WO5_RS17430, WO5_RS07765, WO5_RS04210, WO5_RS17340, WO5_RS16055, WO5_RS12205, WO5_RS08950, WO5_RS19735, WO5_RS15215, WO5_RS04225, WO5_RS05570, WO5_RS09705, WO5_RS12265, WO5_RS10895, WO5_RS08470, WO5_RS12725, WO5_RS04190, WO5_RS07770, WO5_RS12570, WO5_RS18875, WO5_RS04195, WO5_RS09550, WO5_RS12125, WO5_RS19010, WO5_RS12565, WO5_RS04215, WO5_RS12210, WO5_RS17520, WO5_RS19355, WO5_RS07170, WO5_RS17195, WO5_RS07785, WO5_RS05070, WO5_RS05100, WO5_RS19480, WO5_RS05055, WO5_RS04230, WO5_RS19000, WO5_RS05295, WO5_RS05140, WO5_RS10095, WO5_RS04220, WO5_RS05090, WO5_RS04985, WO5_RS17125, WO5_RS05075, WO5_RS10100, WO5_RS15580, WO5_RS08700, WO5_RS07780, WO5_RS08890, WO5_RS16955, WO5_RS15395, WO5_RS14110, WO5_RS05065, WO5_RS05320, WO5_RS10370, WO5_RS05050, WO5_RS16155, WO5_RS06945, WO5_RS09570, WO5_RS07160, WO5_RS04400, WO5_RS07790, WO5_RS17530, WO5_RS11385, WO5_RS08625, WO5_RS18750, WO5_RS15910, WO5_RS12945, WO5_RS18725, WO5_RS05105, WO5_RS04990, WO5_RS08630, WO5_RS05145, WO5_RS17135, WO5_RS19475, WO5_RS05060, WO5_RS18965, WO5_RS04185, WO5_RS05155, WO5_RS05035, WO5_RS04390, WO5_RS07285, WO5_RS13155, WO5_RS05025, WO5_RS05115, WO5_RS05135, WO5_RS05030, WO5_RS13790, WO5_RS03920, WO5_RS04635, WO5_RS05095, WO5_RS07155, WO5_RS19350, WO5_RS05085, WO5_RS14115, WO5_RS15830, WO5_RS05015, WO5_RS05045, WO5_RS08140, WO5_RS16040, WO5_RS08880, WO5_RS05080, WO5_RS05040, WO5_RS18170, WO5_RS04240, WO5_RS15865, WO5_RS17130, WO5_RS15860, WO5_RS05110, WO5_RS05020, WO5_RS09345, WO5_RS05150, WO5_RS12300, WO5_RS19505, WO5_RS12130, WO5_RS10475, WO5_RS19510, WO5_RS18880, WO5_RS10845, WO5_RS13795, WO5_RS04180, WO5_RS10480